A KEGG organism pathway
Organism: Helicobacter pylori B38 (Prokaryotes > Bacteria > Campylobacterota > Helicobacter)
Genes are placed on KEGG's reference pathway by orthology. The organism may not use every step.
Only part of this genome's gene assignments is listed here.

Reaction sequence 1 (genes listed for only part of it)
(1) L-Aspartate => Iminoaspartate. Reaction R00481 or R07410 or R07407.
(2) Iminoaspartate => Quinolinate. Quinolinate + 2 H2O + Orthophosphate <=> Iminoaspartate + Glycerone phosphate (R04292, EC 2.5.1.72). Catalysed by quinolinate synthase: nadA (HELPY_1346).
(3) Quinolinate => Nicotinate D-ribonucleotide. Nicotinate D-ribonucleotide + Diphosphate + CO2 <=> Quinolinate + 5-Phospho-alpha-D-ribose 1-diphosphate (R03348, EC 2.4.2.19). Catalysed by nicotinate-nucleotide pyrophosphorylase (carboxylating): nadC (HELPY_1345).
(4) Nicotinate D-ribonucleotide <=> Deamino-NAD+. Reaction R03005.
(5) Deamino-NAD+ => NAD+. ATP + Deamino-NAD+ + Ammonia <=> AMP + Diphosphate + NAD+ (R00189, EC 6.3.1.5). Catalysed by NAD+ synthase: nadE (HELPY_0333).

Further reactions
- Nicotinate D-ribonucleotide => Nicotinate D-ribonucleoside. Nicotinate D-ribonucleotide + H2O <=> Nicotinate D-ribonucleoside + Orthophosphate (R03346, EC 3.1.3.5). Catalysed by 5'/3'-nucleotidase: surE (HELPY_0914).
- Nicotinate D-ribonucleoside <=> Nicotinate. Nicotinate D-ribonucleoside + Orthophosphate <=> Nicotinate + alpha-D-Ribose 1-phosphate + H+ (R02295, EC 2.4.2.1). Catalysed by purine-nucleoside phosphorylase: deoD (HELPY_1151).
- NAD+ => NADP+. ATP + NAD+ <=> ADP + NADP+ (R00104, EC 2.7.1.23). Catalysed by NAD+ kinase: ppnK (HELPY_1516).
- Nicotinamide D-ribonucleotide => Nicotinamide-beta-riboside. Nicotinamide D-ribonucleotide + H2O <=> Nicotinamide-beta-riboside + Orthophosphate (R02323, EC 3.1.3.5). Catalysed by 5'/3'-nucleotidase: surE.
- Nicotinamide-beta-riboside <=> Nicotinamide. Nicotinamide-beta-riboside + Orthophosphate <=> Nicotinamide + alpha-D-Ribose 1-phosphate (R02294, EC 2.4.2.1). Catalysed by purine-nucleoside phosphorylase: deoD.

Name of this pathway: Nicotinate and nicotinamide metabolism - Helicobacter pylori B38
KEGG pathway hpb00760
Class: Metabolism > Metabolism of cofactors and vitamins
